Chloroalkane and chloroalkene degradation in Pseudomonas aeruginosa
Subsystem of Pseudomonas_aeruginosa_M55212_SEED_model (liaochen1988/Source_code_for_Pseudomonas_Metabolomics_Paper), a genome-scale metabolic model of Pseudomonas aeruginosa. It holds 3 reactions and 7 genes.
The model file names no subsystems; reactions are grouped by the subsystem or pathway that their identifiers have in BiGG, VMH, KEGG or MetaCyc, so a group may be only a fragment of its pathway.

- NAD + trans-3-Chloro-2-propene-1-ol <-> NADH + H+ + 3-Chloroallyl aldehyde in the cytosol_0. trans-3-Chloro-2-propene-1-ol:NAD+ oxidoreductase (EC 1.1.1.1), encoded by fig|287.6624.peg.4768 or fig|287.6624.peg.3896 or fig|287.6624.peg.6893 or fig|287.6624.peg.5150 or fig|287.6624.peg.6615.
- NAD + cis-3-Chloro-2-propene-1-ol <-> NADH + H+ + cis-3-Chloroallyl aldehyde in the cytosol_0. cis-3-Chloro-2-propene-1-ol:NAD+ oxidoreductase (EC 1.1.1.1), encoded by fig|287.6624.peg.6893 or fig|287.6624.peg.5150 or fig|287.6624.peg.6615 or fig|287.6624.peg.4768 or fig|287.6624.peg.3896.
- H2O + Dichloromethane <-> Formaldehyde + 2 H+ + 2 Cl- in the cytosol_0. dichloromethane chloride lyase adding H2O chloride hydrolysing formaldehyde forming (EC 4.5.1.3), encoded by fig|287.6624.peg.1371 or fig|287.6624.peg.6705.